target_model_Cluster09_nrps_t1pks (kaist-sbml/gem): Glycerolipid metabolism
Organism: an organism or community that the file does not name
5 reactions and 12 genes.

- H2O + Digalactosyl-diacylglycerol ⇌ 1,2-Diacyl-3-beta-D-galactosyl-sn-glycerol + D-Galactose in the cytoplasm. Digalactosyl-diacylglycerol galactohydrolase, encoded by SAP1_RS07870 or SAP1_RS08725 or SAP1_RS05935 or SAP1_RS37435.
- H2O + a triacylglycerol ⇌ Fatty + 1,2-diacyl-sn-glycerol + H+ in the cytoplasm. triacylglycerol acylhydrolase, encoded by SAP1_RS17960 or SAP1_RS36510 or SAP1_RS33805 or SAP1_RS30210.
- Phosphatidate + ADP + H+ ⇌ ATP + 1,2-diacyl-sn-glycerol in the cytoplasm. ATP:1,2-diacylglycerol 3-phosphotransferase, encoded by SAP1_RS11940 or SAP1_RS15710.
- Fatty + 1-Acylglycerol ⇌ H2O + 1,2-diacyl-sn-glycerol in the cytoplasm. 1,2-diacyl-sn-glycerol acylhydrolase, encoded by SAP1_RS17960 or SAP1_RS36510 or SAP1_RS33805 or SAP1_RS30210.
- 1,2-diacyl-sn-glycerol + Phosphate ⇌ H2O + Phosphatidate in the cytoplasm. 1,2-diacyl-sn-glycerol 3-phosphate phosphohydrolase, encoded by SAP1_RS09945 or SAP1_RS38560.

Genes: SAP1_RS07870, SAP1_RS08725, SAP1_RS05935, SAP1_RS37435, SAP1_RS11940, SAP1_RS15710, SAP1_RS17960, SAP1_RS36510, SAP1_RS33805, SAP1_RS30210, SAP1_RS09945, SAP1_RS38560